D-Arginine and D-ornithine metabolism in Bacillus cereus (strain B4264)
Subsystem of Path2Models BMID000000141991, a genome-scale metabolic model of Bacillus cereus (strain B4264). It holds 6 reactions and 2 genes.
The model assigns no subsystems; reactions are grouped by the KEGG pathway of their KEGG reaction, so a group may be only a fragment of its pathway. Arrows are two-way because the pipeline did not curate directions.

1. D-Arginine:2-oxoglutarate aminotransferase, EC 2.6.1.21
   D-argininium(1+) + a 2-oxocarboxylate ⇌ 5-guanidino-2-oxopentanoate + a D-amino acid  (intracellular)
   Genes: BCB4264_A2238 or BCB4264_A5356

2. D-Ornithine:2-oxoglutarate aminotransferase, EC 2.6.1.21
   D-ornithinium(1+) + a 2-oxocarboxylate ⇌ 5-amino-2-oxopentanoic acid zwitterion + a D-amino acid  (intracellular)
   Genes: BCB4264_A2238 or BCB4264_A5356

3. D-Ornithine:oxygen oxidoreductase (deaminating), EC 1.4.3.3
   NH4(+) + 5-amino-2-oxopentanoic acid zwitterion + hydrogen peroxide ⇌ D-ornithinium(1+) + H2O + dioxygen  (intracellular)
   Genes: BCB4264_A2238 or BCB4264_A5356

4. D-Ornithine 4,5-aminomutase, EC 5.4.3.5
   D-ornithinium(1+) ⇌ (2R,4S)-2,4-diazaniumylpentanoate  (intracellular)

5. D-threo-2,4-diaminopentanoate:NADP+ oxidoreductase(deaminating), EC 1.2.1.12, 1.4.1.12
   H(+) + NH4(+) + 2-amino-4-oxopentanoic acid zwitterion + NADPH ⇌ (2R,4S)-2,4-diazaniumylpentanoate + H2O + NADP(+)  (intracellular)

6. ornithine racemase, EC 5.1.1.10, 5.1.1.12, 5.1.1.9
   L-ornithinium(1+) ⇌ D-ornithinium(1+)  (intracellular)

Genes: BCB4264_A2238, BCB4264_A5356